One subsystem of 1307427.5 (emmamglass/Bacterial_Pathogens_GENRE_Database), a genome-scale metabolic model of Fusobacterium vincentii ChDC F8: 6 reactions and 7 genes.
The model file names no subsystems; reactions are grouped by the subsystem or pathway that their identifiers have in BiGG, VMH, KEGG or MetaCyc, so a group may be only a fragment of its pathway.
Gene identifiers with a prefix, such as cno:NT01CX_0488, appear to be sequence matches in KEGG and can belong to other species.

1. butanal dehydrogenase, EC 1.2.1.10, 1.2.1.57, 1.2.1.87
   Butanal + NAD + CoA ⇌ NADH + H+ + Butyryl-CoA  (cytosol)
   Genes: cno:NT01CX_0488

2. Butanoyl-CoA:acetate CoA-transferase, EC 2.8.3.8
   Acetate + Butyryl-CoA ⇌ Butyrate + Acetyl-CoA  (cytosol)
   Genes: fnc:HMPREF0946_01605 or fnc:HMPREF0946_01604

3. RXN-8889, EC 2.8.3.-
   4-Hydroxybutanoate + Acetyl-CoA ⇌ 4-Hydroxybutyryl-CoA + Acetate  (cytosol)
   Genes: fnt:HMPREF0405_00580

4. (E)-Glutaconate CoA-transferase, EC 2.8.3.12
   (S)-2-Hydroxyglutarate + Acetyl-CoA ⇌ 2-Hydroxyglutaryl-CoA + Acetate  (cytosol)
   Genes: fnc:HMPREF0946_01481 or fnc:HMPREF0946_01482

5. rxn02527, EC 1.1.1.-
   NADH + H+ + Butanal ⇌ n-Butanol + NAD  (cytosol)
   Genes: salq:SYNTR_1647

6. ENZRXN-201-RXN, EC 1.1.1.-
   NADPH + H+ + Butanal ⇌ NADP + n-Butanol  (cytosol)
   Genes: salq:SYNTR_1647

Genes: fnc:HMPREF0946_01605, fnc:HMPREF0946_01604, fnt:HMPREF0405_00580, cno:NT01CX_0488, fnc:HMPREF0946_01481, fnc:HMPREF0946_01482, salq:SYNTR_1647

Subsystem: Butanoate metabolism